Alanine, aspartate and glutamate metabolism in Laribacter hongkongensis
Subsystem of 168471.0 (lanl/friendlyNets), a genome-scale metabolic model of Laribacter hongkongensis. It holds 20 reactions and 26 genes.
The model file names no subsystems; reactions are grouped by the subsystem or pathway that their identifiers have in BiGG, VMH, KEGG or MetaCyc, so a group may be only a fragment of its pathway.

1. Carbon-dioxide:ammonia ligase (ADP-forming,carbamate-phosphorylating) (rxn00113_c0), EC 6.3.4.16, 6.3.4.16-
   H2O + 2 ATP + CO2 + NH3 -> Carbamoylphosphate + 2 ADP + Phosphate + 3 H+  (cytosol)
   Genes: WP_027823754.1

2. L-Alanine:NAD+ oxidoreductase (deaminating) (rxn00278_c0), EC 1.4.1.1
   H2O + NAD + L-Alanine <-> NADH + NH3 + Pyruvate + H+  (cytosol)
   Genes: WP_088861124.1

3. L-Alanine:2-oxoglutarate aminotransferase (rxn00191_c0), EC 2.6.1.2
   2-Oxoglutarate + L-Alanine <-> Pyruvate + L-Glutamate  (cytosol)
   Genes: WP_232054685.1

4. L-glutamine:D-fructose-6-phosphate isomerase (deaminating) (rxn00555_c0), EC 2.6.1.16
   L-Glutamine + D-fructose-6-phosphate <-> L-Glutamate + D-Glucosamine phosphate  (cytosol)
   Genes: WP_088861657.1

5. L-Glutamate:NAD+ oxidoreductase (deaminating) (rxn00182_c0), EC 1.4.1.2, 1.4.1.3, 1.4.1.4
   H2O + NAD + L-Glutamate <-> NADH + NH3 + 2-Oxoglutarate + H+  (cytosol)
   Genes: WP_088860943.1

6. 4-Aminobutanoate:2-oxoglutarate aminotransferase (rxn01204_c0), EC 2.6.1.19
   GABA + 2-Oxoglutarate <-> L-Glutamate + 4-Oxobutanoate  (cytosol)
   Genes: WP_088861550.1

7. L-Glutamate:ammonia ligase (ADP-forming) (rxn00187_c0), EC 6.3.1.2
   ATP + NH3 + L-Glutamate -> ADP + Phosphate + L-Glutamine + H+  (cytosol)
   Genes: WP_027823377.1

8. L-Glutamine amidohydrolase (rxn00189_c0), EC 3.5.1.2, 3.5.1.38, 6.3.5.4
   H2O + L-Glutamine -> NH3 + L-Glutamate  (cytosol)
   Genes: WP_027824486.1 or WP_088860623.1 or WP_088861591.1 or WP_088861593.1

9. L-Glutamate:NADP+ oxidoreductase (deaminating) (rxn00184_c0), EC 1.4.1.3, 1.4.1.4
   H2O + NADP + L-Glutamate <-> NADPH + NH3 + 2-Oxoglutarate + H+  (cytosol)
   Genes: WP_088860942.1 or WP_088860159.1 or WP_088861981.1 or WP_088860158.1

10. L-Aspartate:2-oxoglutarate aminotransferase (rxn00260_c0), EC 2.6.1.1
   2-Oxoglutarate + L-Aspartate <-> L-Glutamate + Oxaloacetate  (cytosol)
   Genes: WP_088860741.1 or WP_088860454.1 or WP_088860830.1

11. L-Glutamate:NADP+ oxidoreductase (transaminating) (rxn00085_c0), EC 1.4.1.13
   NADP + 2 L-Glutamate <-> NADPH + 2-Oxoglutarate + L-Glutamine + H+  (cytosol)
   Genes: (WP_088860159.1 or WP_088861981.1) and WP_088860158.1

12. (S)-1-pyrroline-5-carboxylate:NADP+ oxidoreductase (rxn00504_c0), EC 1.5.1.12
   2 H2O + NADP + 1-Pyrroline-5-carboxylate <-> NADPH + L-Glutamate + H+  (cytosol)
   Genes: WP_088860820.1

13. Succinate-semialdehyde:NADP+ oxidoreductase (rxn00509_c0), EC 1.2.1.16, 1.2.1.79
   4-Oxobutanoate + H2O + NADP -> Succinate + NADPH + 2 H+  (cytosol)
   Genes: WP_088862020.1

14. Succinate-semialdehyde:NAD+ oxidoreductase (rxn00508_c0), EC 1.2.1.16, 1.2.1.24
   H2O + NAD + 4-Oxobutanoate -> NADH + Succinate + 2 H+  (cytosol)
   Genes: WP_088860133.1

15. L-Aspartic acid:oxygen oxidoreductase (deaminating) (rxn00262_c0), EC 1.4.3.16, 1.4.3.2
   O2 + H2O + L-Aspartate -> NH3 + H2O2 + Oxaloacetate  (cytosol)
   Genes: WP_088859760.1

16. 2-(Nomega-L-arginino)succinate arginine-lyase (fumarate-forming) (rxn00802_c0), EC 4.3.2.1
   L-Argininosuccinate <-> L-Arginine + Fumarate  (cytosol)
   Genes: WP_012698563.1

17. aspartate racemase (rxn00348_c0), EC 5.1.1.13
   L-Aspartate <-> D-Aspartate  (cytosol)
   Genes: WP_088859790.1

18. L-Citrulline:L-aspartate ligase (AMP-forming) (rxn01434_c0), EC 6.3.4.5
   ATP + L-Aspartate + Citrulline -> PPi + AMP + 2 H+ + L-Argininosuccinate  (cytosol)
   Genes: WP_088861083.1

19. L-Asparagine amidohydrolase (rxn00342_c0), EC 3.5.1.1, 3.5.1.38
   L-Asparagine + H2O -> NH3 + L-Aspartate  (cytosol)
   Genes: WP_161493530.1

20. L-Aspartate:ammonia ligase (AMP-forming) (rxn00340_c0), EC 6.3.1.1, 6.3.5.4
   ATP + NH3 + L-Aspartate -> PPi + AMP + 2 H+ + L-Asparagine  (cytosol)

Genes: WP_088862020.1, WP_088859760.1, WP_232054685.1, WP_012698563.1, WP_088861657.1, WP_088860943.1, WP_088861550.1, WP_088859790.1, WP_088860133.1, WP_027823377.1, WP_027823754.1, WP_027824486.1, WP_088860623.1, WP_088861591.1, WP_088861593.1, WP_088860942.1, WP_088860159.1, WP_088861981.1, WP_088860158.1, WP_088861124.1, WP_088860741.1, WP_088860454.1, WP_088860830.1, WP_088861083.1, WP_161493530.1, WP_088860820.1